phenylethylamine degradation I in an organism or community that the file does not name
Subsystem of GCA_025147485.1 (dienerlab/2026_strain_course), a genome-scale metabolic model of an organism or community that the file does not name. It holds 18 reactions and 1 gene.

1. Tryptamine:oxygen oxidoreductase(deaminating)(flavin-containing), EC 1.4.3.4
   H2O + O2 + Tryptamine => NH3 + H2O2 + Indoleacetaldehyde  (cytosol)
   Genes: CP102263_1_3647
   KEGG R02173; MetaNetX MNXR104952

2. Tyramine:oxygen oxidoreductase(deaminating)(flavin-containing), EC 1.4.3.4
   H2O + O2 + Tyramine => NH3 + H2O2 + 4-Hydroxyphenylacetaldehyde  (cytosol)
   Genes: CP102263_1_3647
   KEGG R02382; MetaNetX MNXR104996

3. Aminoacetone:oxygen oxidoreductase(deaminating)(flavin-containing), EC 1.4.3.4
   H2O + O2 + Aminoacetone => NH3 + H2O2 + 2-Oxopropanal  (cytosol)
   Genes: CP102263_1_3647
   KEGG R02529; MetaNetX MNXR95149

4. 4-[(1R)-2-Amino-1-hydroxyethyl]-1,2-benzenediol:oxygen oxidoreductase(deaminating)(flavin-containing), EC 1.4.3.4
   H2O + O2 + Arterenol => NH3 + H2O2 + 3,4-Dihydroxymandelaldehyde  (cytosol)
   Genes: CP102263_1_3647
   KEGG R02532; MetaNetX MNXR94988

5. Phenethylamine:oxygen oxidoreductase (deaminating), EC 1.4.3.4
   H2O + O2 + Phenethylamine => NH3 + H2O2 + alpha-Tolualdehyde  (cytosol)
   Genes: CP102263_1_3647
   KEGG R02613; MetaNetX MNXR102461

6. 5-Hydroxytryptamine:oxygen oxidoreductase(deaminating)(flavin-containing), EC 1.4.3.4
   H2O + O2 + Serotonin => NH3 + H2O2 + 5-Hydroxyindoleacetaldehyde  (cytosol)
   Genes: CP102263_1_3647
   KEGG R02908; MetaNetX MNXR95082

7. 4-[(1R)-1-Hydroxy-2-(methylamino)ethyl]-1,2-benzenediol:oxygen oxidoreductase(deaminating)(flavin-containing), EC 1.4.3.4
   H2O + O2 + L-Adrenaline => H2O2 + 3,4-Dihydroxymandelaldehyde + Methanamine  (cytosol)
   Genes: CP102263_1_3647
   KEGG R02919; MetaNetX MNXR107825

8. N-Acetylputrescine:oxygen oxidoreductase(deaminating)(flavin-containing), EC 1.4.3.4
   H2O + O2 + N-Acetylputrescine => NH3 + H2O2 + N4-Acetylaminobutanal  (cytosol)
   Genes: CP102263_1_3647
   KEGG R04025; MetaNetX MNXR95900

9. 4-(2-Aminoethyl)-1,2-benzenediol:oxygen oxidoreductase(deaminating)(flavin-containing), EC 1.4.3.4
   H2O + O2 + Dopamine => NH3 + H2O2 + Protocatechuatealdehyde  (cytosol)
   Genes: CP102263_1_3647
   KEGG R04300; MetaNetX MNXR94989

10. N-Methylhistamine:oxygen oxidoreductase (deaminating) (copper-containing), EC 1.4.3.4
   H2O + O2 + 3-Methylhistamine => NH3 + H2O2 + Methylimidazoleacetaldehyde  (cytosol)
   Genes: CP102263_1_3647
   KEGG R04674; MetaNetX MNXR109037

11. 3-Methoxytyramine:oxygen oxidoreductase (deaminating) (copper-containing), EC 1.4.3.4
   H2O + O2 + 3-Methoxytyramine => NH3 + H2O2 + 3-Methoxy-4-hydroxyphenylacetaldehyde  (cytosol)
   Genes: CP102263_1_3647
   KEGG R04890; MetaNetX MNXR94931

12. L-Normetanephrine:oxygen oxidoreductase (deaminating) (copper-containing), EC 1.4.3.4
   H2O + O2 + L-Normetanephrine => NH3 + H2O2 + 3-Methoxy-4-hydroxyphenylglycolaldehyde  (cytosol)
   Genes: CP102263_1_3647
   KEGG R04893; MetaNetX MNXR109198

13. L-Metanephrine:oxygen oxidoreductase (deaminating) (flavin-containing), EC 1.4.3.4
   H2O + O2 + L-Metanephrine => H2O2 + Methanamine + 3-Methoxy-4-hydroxyphenylglycolaldehyde  (cytosol)
   Genes: CP102263_1_3647
   KEGG R04894; MetaNetX MNXR109199

14. 3-Hydroxykynurenamine:oxygen oxidoreductase(deaminating)(flavin-containing), EC 1.4.3.4
   O2 + 3-Hydroxykynurenamine => NH3 + H2O2 + Quinoline-4,8-diol  (cytosol)
   Genes: CP102263_1_3647
   KEGG R04907; MetaNetX MNXR94907

15. 5-Hydroxykynurenamine:oxygen oxidoreductase(deaminating)(flavin-containing), EC 1.4.3.4
   O2 + 5-Hydroxykynurenamine => NH3 + H2O2 + Quinoline-4,6-diol  (cytosol)
   Genes: CP102263_1_3647

16. didemethylcitalopram:oxygen oxidoreductase(deaminating)(flavin-containing), EC 1.4.3.4
   H2O + O2 + Didemethylcitalopram => NH3 + H2O2 + Citalopram aldehyde  (cytosol)
   Genes: CP102263_1_3647
   KEGG R08348; MetaNetX MNXR97217

17. Citalopram:oxygen oxidoreductase(deaminating)(flavin-containing), EC 1.4.3.4
   H2O + O2 + Citalopram => H2O2 + Citalopram aldehyde + (CH3)2NH  (cytosol)
   Genes: CP102263_1_3647
   KEGG R08346; MetaNetX MNXR111897

18. Demethylcitalopram:oxygen oxidoreductase(deaminating)(flavin-containing), EC 1.4.3.4
   H2O + O2 + Demethylcitalopram => H2O2 + Methanamine + Citalopram aldehyde  (cytosol)
   Genes: CP102263_1_3647
   KEGG R08347; MetaNetX MNXR111898